Pathway: Bacterial secretion system - Escherichia coli JJ1886
KEGG pathway ecoj03070
Organism: Escherichia coli JJ1886 (Prokaryotes > Bacteria > Enterobacteria > Escherichia)
Projected from a reference pathway through KEGG orthologs, so not all of it need apply to this organism.
Class: Environmental Information Processing > Membrane transport

Genes:
- tolC (P423_17165): outer membrane channel protein [K12340]
- P423_18595: secretion system protein D [K02453]
- P423_16755: secretion system protein D [K02453]
- P423_18590: pilus assembly protein PilZ [K02452]
- P423_16760: type II secretion system protein C [K02452]
- P423_18605: general secretion pathway protein F [K02455]
- P423_16745: general secretion pathway protein F [K02455]
- P423_18610: general secretion pathway protein G [K02456]
- P423_16740: general secretion pathway protein G [K02456]
- P423_16735: general secretion pathway protein H [K02457]
- P423_18615: general secretion pathway protein H [K02457]
- P423_16730: type II secretion system protein [K02458]
- P423_18620: type II secretion system protein I [K02458]
- P423_16725: general secretion pathway protein J [K02459]
- P423_18625: type II secretion system protein J [K02459]
- P423_16720: type II secretion system protein [K02460]
- P423_18630: type II secretion system protein K [K02460]
- P423_16715: GspL [K02461]
- P423_18635: type II secretion system protein L [K02461]
- P423_16710: general secretion pathway protein [K02462]
- P423_18640: general secretion pathway protein M [K02462]
- P423_18600: hypothetical protein [K02454; EC 7.4.2.8]
- P423_16750: hypothetical protein [K02454; EC 7.4.2.8]
- secD (P423_02075): preprotein translocase subunit SecD [K03072]
- P423_02080: preprotein translocase subunit SecF [K03074]
- secE (P423_22075): preprotein translocase subunit SecE [K03073]
- secG (P423_17840): preprotein translocase subunit SecG [K03075]
- secY (P423_18470): preprotein translocase subunit SecY [K03076]
- yajC (P423_02070): preprotein translocase subunit YajC [K03210]
- P423_20570: membrane protein insertase [K03217]
- secA (P423_00505): preprotein translocase subunit SecA [K03070; EC 7.4.2.8]
- P423_00500: secretion monitor protein [K13301]
- P423_19275: cell division protein FtsY [K03110]
- P423_20060: preprotein translocase subunit SecB [K03071]
- P423_14255: signal recognition particle protein Srp54 [K03106; EC 3.6.5.4]
- tatA (P423_21330): preprotein translocase subunit TatA [K03116]
- P423_21335: translocase [K03117]
- P423_21340: twin-arginine protein translocation system subunit TatC [K03118]
- tatE (P423_03075): preprotein translocase subunit TatE [K03425]
- P423_25200: conjugal transfer protein TraG [K03205; EC 7.4.2.8]
- P423_15430: type IV secretion protein Rhs [K11904]
- P423_15445: type IV secretion protein Rhs [K11904]
- P423_15465: type IV secretion protein Rhs [K11904]
- P423_15420: Hcp family type VI secretion system effector [K11903]
- P423_15530: hypothetical protein [K11906]
- P423_15485: hypothetical protein [K11891]
- P423_15500: membrane protein [K11891]
- P423_15410: type VI secretion protein ImpK [K11892]
- P423_15425: protein disaggregation chaperone [K11907]
